One subsystem of AGORA2 Streptococcus agalactiae GB00003, a genome-scale metabolic model of Streptococcus agalactiae GB00003, version 2.01: 8 reactions and 6 genes.

1. geranylgeranyltranstransferase, EC 2.5.1.81
   2-trans,6-trans,10-trans-geranylgeranyl diphosphate(3-) + Isopentenyl diphosphate -> all-trans-Pentaprenyl diphosphate + Diphosphate  (cytosol)
   Genes: SAG0301_RS115175

2. trans-pentaprenyltranstransferase, EC 2.5.1.90
   Isopentenyl diphosphate + all-trans-Pentaprenyl diphosphate -> all-trans-Hexaprenyl diphosphate + Diphosphate  (cytosol)
   Genes: SAG0301_RS115175

3. trans-hexaprenyltranstransferase, EC 2.5.1.30
   all-trans-Hexaprenyl diphosphate + Isopentenyl diphosphate -> all-trans-Heptaprenyl diphosphate + Diphosphate  (cytosol)
   Genes: unknown gene and SAG0301_RS115175

4. all-trans-Heptaprenyltransferase, EC 2.5.1.90
   all-trans-Heptaprenyl diphosphate + Isopentenyl diphosphate -> all-trans-Octaprenyl diphosphate + Diphosphate  (cytosol)

5. dimethylallyl-diphosphate:leachianone-G 2-dimethylallyltransferase
   Dimethylallyl diphosphate + Leachianone G <-> Diphosphate + Sophoraflavanone G  (cytosol)
   Genes: SAG0301_RS120545

6. 2-C-methyl-D-erythritol 4-phosphate cytidylyltransferase, EC 2.7.7.60
   2-C-methyl-D-erythritol 4-phosphate + CTP + H+ -> 4-(cytidine 5-diphospho)-2-C-methyl-D-erythritol + Diphosphate  (cytosol)
   Genes: SAG0301_RS118870 or WP_001865311.1

7. 4-(cytidine 5-diphospho)-2-C-methyl-D-erythritol kinase, EC 2.7.1.148
   4-(cytidine 5-diphospho)-2-C-methyl-D-erythritol + ATP -> 2-phospho-4-(cytidine 5-diphospho)-2-C-methyl-D-erythritol + ADP + H+  (cytosol)
   Genes: SAG0301_RS120905

8. S-prenyl-L-cysteine:oxygen oxidoreductase
   H2O + O2 + Prenyl-L-cysteine -> L-cysteine + Hydrogen peroxide + Prenal  (cytosol)
   Genes: WP_000438899.1

Subsystem: Terpenoid backbone biosynthesis